Galactose Degradation/Leloir Pathway (SMP0426126)

Organism: Alistipes finegoldii DSM 17242
Category: Metabolite Pathway / Metabolic
Propagated by homology from SMP0000903

Description
The degradation of galactose, also known as Leloir pathway, requires 3 main enzymes once Beta-D-galactose has been converted to galactose through an Aldose-1-epimerase. These are: galactokinase , galactose-1-phosphate uridylyltransferase and UDP-glucose 4-epimerase. Beta-D-galactose can be uptaken from the environment through a galactose proton symporter. It can also be produced by lactose degradation involving a lactose permease to uptake lactose from the environment and a beta-galactosidase to turn lactose into Beta-D-galactose. Galactose is degraded through the following process: Beta-D-galactose is introduced into the cytoplasm through a galactose proton symporter, or it can be synthesized from an alpha lactose that is introduced into the cytoplasm through a lactose permease. Alpha lactose interacts with water through a beta-galactosidase resulting in a beta-D-glucose and beta-D-galactose. Beta-D-galactose is isomerized into D-galactose. D-Galactose undergoes phosphorylation through a galactokinase, hence producing galactose 1 phosphate. On the other side of the pathway, a gluose-1-phosphate (product of the interaction of alpha-D-glucose 6-phosphate with a phosphoglucomutase resulting in a alpha-D-glucose-1-phosphate, an isomer of Glucose 1-phosphate, or an isomer of Beta-D-glucose 1-phosphate) interacts with UTP and a hydrogen ion in order to produce a uridine diphosphate glucose. This is followed by the interaction of galactose-1-phosphate with an established amount of uridine diphosphate glucose through a galactose-1-phosphate uridylyltransferase, which in turn output a glucose-1-phosphate and a uridine diphosphate galactose. The glucose -1-phosphate is transformed into a uridine diphosphate glucose through UTP--glucose-1-phosphate uridylyltransferase. The product, uridine diphosphate glucose, can undergo a reversible reaction in which it can be turned into uridine diphosphategalactose through an UDP-glucose 4-epimerase, and so the cycle can keep going as long as more lactose or galactose is imported into the cell.